dTDP-L-daunosamine biosynthesis in an organism or community that the file does not name
Subsystem of output_pathwaytools_UTI89 (PaulineGHG/aucomana), a genome-scale metabolic model of an organism or community that the file does not name. It holds 3 reactions and 7 genes.

1. putative transferase
   dTTP + H+ + α-D-glucopyranose 1-phosphate => dTDP-α-D-glucose + diphosphate  (cytosol)
   Genes: (UTI89_C2310) or (UTI89_C2241) or (UTI89_C4345)

2. RfbB, subunit of dTDP-glucose 4,6-dehydratase
   dTDP-α-D-glucose => H2O + dTDP-4-dehydro-6-deoxy-α-D-glucopyranose  (cytosol)
   Genes: (UTI89_C2312) or (UTI89_C4344)

3. dTDP-4-dehydrorhamnose 3,5-epimerase (dTDP-4-keto-6-deoxyglucose 3,5-epimerase) (dTDP-L-rhamnose synthetase)
   dTDP-4-dehydro-6-deoxy-α-D-glucopyranose => dTDP-4-dehydro-β-L-rhamnose  (cytosol)
   Genes: (UTI89_C2309) or (UTI89_C2317)

Genes: UTI89_C2309, UTI89_C2317, UTI89_C2312, UTI89_C4344, UTI89_C2310, UTI89_C2241, UTI89_C4345